SRR9220351.asm1 (Gibbons-Lab/2021_microbiome_course_data): Butanoate metabolism
Organism: an organism or community that the file does not name
15 reactions and 12 genes.
The model file names no subsystems; reactions are grouped by the subsystem or pathway that their identifiers have in BiGG, VMH, KEGG or MetaCyc, so a group may be only a fragment of its pathway.

1. AAAN
   Acetaldehyde + Acetyl-CoA + H+ + NADH <=> S-acetoin + CoA + NAD+  (cytosol)
   Genes: k141_200_55 and k141_200_56 and k141_31_59

2. Alcohol dehydrogenase (butanol) NADP depnedent, EC 1.1.1.-, 1.1.1.1, 1.1.1.188, 1.1.1.2, 1.1.1.21
   Butanol + NADP+ => Butanal + H+ + NADPH  (cytosol)
   Genes: k141_99_11
   KEGG R03545; MetaNetX MNXR95729

3. Butanol synthase, EC 1.1.1.-
   Butanal + H+ + NADH <=> 1-Butanol + NAD+  (cytosol)
   Genes: k141_163_10 or k141_197_8 or k141_40_30 or k141_99_11
   Rhea 33199, 33200; KEGG R03544; MetaNetX MNXR95728

4. Butanol synthase (NADPH), EC 1.1.1.-, 1.1.1.1, 1.1.1.188, 1.1.1.2, 1.1.1.21
   Butanal + H+ + NADPH => 1-Butanol + NADP+  (cytosol)
   Genes: k141_99_11
   KEGG R03545; MetaNetX MNXR95729

5. 3-HYDROXYBUTYRATE-DEHYDROGENASE-RXN, EC 1.1.1.30
   (R)-3-Hydroxybutanoate + NAD+ <=> Acetoacetate + H+ + NADH  (cytosol)
   Genes: k141_107_15
   Rhea 20521, 20522; KEGG R01361; MetaNetX MNXR96232

6. BNOCA
   Butanoyl-CoA + H+ + NADPH => Butanal + CoA + NADP+  (cytosol)
   Genes: k141_99_11

7. Butyryl-coA reductase (NADH), EC 1.2.1.10, 1.2.1.57, 1.2.1.87
   Butanoyl-CoA + H+ + NADH => Butanal + CoA + NAD+  (cytosol)
   Genes: k141_99_11
   Rhea 22968, 22969; KEGG R01172; MetaNetX MNXR96320

8. R R  butanediol dehydrogenase, EC 1.1.1.4
   R R 2 3 Butanediol + NAD+ <=> R Acetoin + H+ + NADH  (cytosol)
   Genes: k141_52_69
   MetaNetX MNXR96327

9. Acetoin dehydrogenase, EC 1.1.1.303
   R Acetoin + NAD+ => Diacetyl + H+ + NADH  (cytosol)
   Genes: k141_107_15
   Rhea 22900, 22901; KEGG R02855; MetaNetX MNXR95419

10. ACTD_1
   Diacetyl + NADH + H+ => R Acetoin + NAD+  (cytosol)
   Genes: k141_105_43

11. Acetoin dehydrogenase
   R Acetoin + NADP+ => Diacetyl + H+ + NADPH  (cytosol)
   Genes: k141_107_15
   KEGG R02856; MetaNetX MNXR95421

12. SAOR
   Diacetyl + NADH + H+ => S-acetoin + NAD+  (cytosol)
   Genes: k141_105_43

13. Butyrate kinase, EC 2.7.2.7
   ATP + Butyrate (n-C4:0) <=> ADP + Butanoyl phosphate  (cytosol)
   MetaNetX MNXR96349

14. Phosphate butyryltransferase, EC 2.3.1.19
   Butanoyl-CoA + Phosphate <=> Butanoyl phosphate + CoA  (cytosol)
   Genes: k141_149_7
   Rhea 20892, 20893; KEGG R01174; MetaNetX MNXR102390

15. HCO3 equilibration reaction, EC 4.2.1.1
   CO2 + H2O <=> H+ + Bicarbonate  (cytosol)
   Genes: k141_133_17 (can also be spontaneous)
   Rhea 10748, 10749; KEGG R00132, R10092; MetaNetX MNXR100482

Genes: k141_200_55, k141_200_56, k141_31_59, k141_107_15, k141_105_43, k141_99_11, k141_52_69, k141_163_10, k141_197_8, k141_40_30, k141_133_17, k141_149_7